Purine metabolism in Anaerotignum lactatifermentans (metagenomic species pangenome msp_0242)
Subsystem of Gut microbiome atlas model msp_0242, a genome-scale metabolic model of Anaerotignum lactatifermentans (metagenomic species pangenome msp_0242). It holds 68 reactions.
The model file names no subsystems; reactions are grouped by the subsystem or pathway that their identifiers have in BiGG, VMH, KEGG or MetaCyc, so a group may be only a fragment of its pathway.

- H2O + ATP => ADP + Phosphate + H+ in the cytosol. ATP phosphohydrolase (protein-secreting) (EC 3.6.1.3, 3.6.1.5, 3.6.1.8, 3.6.1.15, 3.6.3.1, 3.6.3.2, 3.6.3.3, 3.6.3.4, 3.6.3.5, 3.6.3.6, 3.6.3.7, 3.6.3.8, 3.6.3.9, 3.6.3.10, 3.6.3.11, 3.6.3.12, 3.6.3.14, 3.6.3.15, 3.6.3.16, 3.6.3.17, 3.6.3.18, 3.6.3.19, 3.6.3.20, 3.6.3.21, 3.6.3.22, 3.6.3.23, 3.6.3.24, 3.6.3.25, 3.6.3.26, 3.6.3.27, 3.6.3.28, 3.6.3.29, 3.6.3.30, 3.6.3.31, 3.6.3.32, 3.6.3.33, 3.6.3.34, 3.6.3.35, 3.6.3.36, 3.6.3.37, 3.6.3.38, 3.6.3.39, 3.6.3.40, 3.6.3.41, 3.6.3.42, 3.6.3.43, 3.6.3.44, 3.6.3.46, 3.6.3.47, 3.6.3.48, 3.6.3.49, 3.6.3.50, 3.6.3.51, 3.6.3.52, 3.6.3.53, 3.6.4.1, 3.6.4.2, 3.6.4.3, 3.6.4.4, 3.6.4.5, 3.6.4.6, 3.6.4.7, 3.6.4.8, 3.6.4.9, 3.6.4.10, 3.6.4.11, 3.6.1.-), no gene assigned.
- ATP => PPi + cAMP in the cytosol. ATP pyrophosphate-lyase (cyclizing) (EC 4.6.1.1), no gene assigned.
- H2O + AppppA => 2 ADP in the cytosol. P1,P4-Bis(5'-nucleosyl)-tetraphosphate nucleotidebisphosphohydrolase (EC 3.6.1.41), no gene assigned.
- ATP + AMP <=> 2 ADP in the cytosol. ATP:AMP phosphotransferase (EC 2.7.4.3), no gene assigned.
- H2O + AMP <=> ribose-5-phosphate + Adenine in the cytosol. AMP phosphoribohydrolase (EC 3.2.2.4), no gene assigned.
- PRPP + Adenine => PPi + AMP in the cytosol. AMP:pyrophosphate phosphoribosyltransferase (EC 2.4.2.7, 2.4.2.8), no gene assigned.
- H2O + H+ + Adenine => NH3 + HYXN in the cytosol. Adenine aminohydrolase (EC 3.5.4.2), no gene assigned.
- PRPP + HYXN => PPi + IMP in the cytosol. IMP:pyrophosphate phosphoribosyltransferase (EC 2.4.2.8), no gene assigned.
- H2O + IMP => Phosphate + H+ + Inosine in the cytosol. Inosine 5'-monophosphate phosphohydrolase (EC 3.1.3.5, 3.1.3.5), no gene assigned.
- H2O + Inosine <=> D-Ribose + HYXN in the cytosol. Inosine ribohydrolase (EC 3.2.2.1, 3.2.2.2, 3.2.2.8), no gene assigned.
- H2O + Adenosine <=> D-Ribose + Adenine in the cytosol. Adenosine ribohydrolase (EC 3.2.2.1, 3.2.2.7, 3.2.2.8), no gene assigned.
- H2O + Guanosine <=> D-Ribose + Guanine in the cytosol. Guanosine ribohydrolase (EC 3.2.2.1, 3.2.2.8), no gene assigned.
- H2O + Xanthosine <=> D-Ribose + XAN in the cytosol. Xanthosine ribohydrolase (EC 3.2.2.1, 3.2.2.8), no gene assigned.
- H2O + NAD + HYXN <=> NADH + H+ + XAN in the cytosol. Xanthine:NAD+ oxidoreductase (EC 1.17.1.4, 1.1.1.204), no gene assigned.
- H2O + NAD + XAN => NADH + H+ + Urate in the cytosol. xanthine:NAD+ oxidoreductase (EC 1.17.1.4, 1.1.1.204), no gene assigned.
- PRPP + XAN => PPi + XMP in the cytosol. XMP:pyrophosphate phosphoribosyltransferase (EC 2.4.2.22, 2.4.2.8), no gene assigned.
- H2O + NAD + IMP <=> NADH + H+ + XMP in the cytosol. IMP:NAD+ oxidoreductase (EC 1.1.1.205), no gene assigned.
- ATP + NH3 + XMP <=> PPi + AMP + H+ + GMP in the cytosol. Xanthosine-5'-phosphate:ammonia ligase (AMP-forming) (EC 6.3.4.1, 6.3.5.2), no gene assigned.
- ATP + GMP <=> ADP + GDP in the cytosol. ATP:(d)GMP phosphotransferase (EC 2.7.4.8), no gene assigned.
- H2O + GMP => Phosphate + H+ + Guanosine in the cytosol. Guanosine 5'-monophosphate phosphohydrolase (EC 3.1.3.5, 3.1.3.5), no gene assigned.
- Phosphate + H+ + Guanosine <=> Guanine + Ribose 1-phosphate in the cytosol. guanosine:orthophosphate ribosyltransferase (EC 2.4.2.1, 2.4.2.15), no gene assigned.
- PRPP + Guanine => PPi + GMP in the cytosol. GMP:pyrophosphate phosphoribosyltransferase (EC 2.4.2.7, 2.4.2.8, 2.4.2.22), no gene assigned.
- H2O + H+ + Guanine => NH3 + XAN in the cytosol. Guanine aminohydrolase (EC 3.5.4.3), no gene assigned.
- Phosphate + H+ + Xanthosine <=> XAN + Ribose 1-phosphate in the cytosol. Xanthosine:orthophosphate ribosyltransferase (EC 2.4.2.1), no gene assigned.
- Phosphate + H+ + Adenosine <=> Adenine + Ribose 1-phosphate in the cytosol. Adenosine:orthophosphate ribosyltransferase (EC 2.4.2.1), no gene assigned.
- Phosphate + H+ + Deoxyadenosine <=> Adenine + deoxyribose-1-phosphate in the cytosol. Deoxyadenosine:orthophosphate ribosyltransferase (EC 2.4.2.1, 2.4.2.4), no gene assigned.
- Phosphate + H+ + Deoxyguanosine <=> Guanine + deoxyribose-1-phosphate in the cytosol. Deoxyguanosine:orthophosphate ribosyltransferase (EC 2.4.2.1, 2.4.2.4), no gene assigned.
- Phosphate + H+ + Deoxyinosine <=> HYXN + deoxyribose-1-phosphate in the cytosol. Deoxyinosine:orthophosphate ribosyltransferase (EC 2.4.2.1, 2.4.2.4), no gene assigned.
- Phosphate + H+ + Inosine <=> HYXN + Ribose 1-phosphate in the cytosol. inosine:orthophosphate ribosyltransferase (EC 2.4.2.1, 2.4.2.15), no gene assigned.
- H2O + ATP + L-Glutamine + XMP => PPi + AMP + L-Glutamate + H+ + GMP in the cytosol. Xanthosine-5'-phosphate:L-glutamine amido-ligase (AMP-forming) (EC 6.3.5.2), no gene assigned.
- H2O + XMP => Phosphate + H+ + Xanthosine in the cytosol. Xanthosine 5'-phosphate phosphohydrolase (EC 3.1.3.5, 3.1.3.5), no gene assigned.
- H2O + IMP <=> FAICAR in the cytosol. IMP 1,2-hydrolase (decyclizing) (EC 3.5.4.10), no gene assigned.
- GTP + L-Aspartate + IMP <=> Phosphate + GDP + 2 H+ + Adenylosuccinate in the cytosol. IMP:L-aspartate ligase (GDP-forming) (EC 6.3.4.4), no gene assigned.
- Adenylosuccinate <=> AMP + Fumarate in the cytosol. N6-(1,2-Dicarboxyethyl)AMP AMP-lyase (EC 4.3.2.2), no gene assigned.
- SAICAR <=> Fumarate + AICAR in the cytosol. 1-(5'-Phosphoribosyl)-5-amino-4-(N-succinocarboxamide)-imidazole (EC 4.3.2.2), no gene assigned.
- 10-Formyltetrahydrofolate + AICAR => Tetrahydrofolate + FAICAR in the cytosol. 10-Formyltetrahydrofolate:5'-phosphoribosyl-5-amino-4- (EC 2.1.2.3), no gene assigned.
- H2O + AMP => Phosphate + H+ + Adenosine in the cytosol. Adenosine 5'-monophosphate phosphohydrolase (EC 3.1.3.5, 3.1.3.5), no gene assigned.
- H2O + AppppA => ATP + AMP in the cytosol. P1,P4-Bis(5'-adenosyl) tetraphosphate nucleotidohydrolase (EC 3.6.1.17), no gene assigned.
- H2O + GTP => PPi + GMP in the cytosol. Guanosine 5'-triphosphate pyrophosphohydrolase (EC 3.6.1.8, 3.6.1.19), no gene assigned.
- ATP + GTP => AMP + Guanosine 5'-triphosphate,3'-diphosphate in the cytosol. ATP:GTP 3'-pyrophosphotransferase (EC 2.7.6.5), no gene assigned.
- H2O + Guanosine 5'-triphosphate,3'-diphosphate => Phosphate + H+ + Guanosine 3',5'-bis(diphosphate) in the cytosol. Guanosine 3'-diphosphate 5'-triphosphate 5'-phosphohydrolase (EC 3.6.1.11, 3.6.1.40), no gene assigned.
- GDP + Phosphoenolpyruvate => Pyruvate + GTP in the cytosol. GTP:pyruvate O2-phosphotransferase (EC 2.7.1.40), no gene assigned.
- GTP => PPi + cGMP in the cytosol. GTP pyrophosphate-lyase (cyclizing) (EC 4.6.1.1, 4.6.1.2), no gene assigned.
- H2O + ITP => PPi + IMP in the cytosol. Inosine 5'-triphosphate pyrophosphohydrolase (EC 3.6.1.8, 3.6.1.19), no gene assigned.
- Ureidoglycolate => Glyoxalate + Urea in the cytosol. (-)-Ureidoglycolate urea-lyase (EC 4.3.2.3), no gene assigned.
- H2O + ADPribose => AMP + ribose-5-phosphate in the cytosol. ADPribose ribophosphohydrolase (EC 3.6.1.13), no gene assigned.
- H2O + L-Glutamine + PRPP => PPi + L-Glutamate + 5-Phosphoribosylamine in the cytosol. 5-Phosphoribosylamine:pyrophosphate phosphoribosyltransferase (EC 2.4.2.14), no gene assigned.
- ATP + Glycine + 5-Phosphoribosylamine => ADP + Phosphate + H+ + GAR in the cytosol. 5-Phospho-D-ribosylamine:glycine ligase (ADP-forming) (EC 6.3.4.13), no gene assigned.
- 10-Formyltetrahydrofolate + GAR => H+ + Tetrahydrofolate + N-Formyl-GAR in the cytosol. 10-Formyltetrahydrofolate:5'-phosphoribosylglycinamide (EC 2.1.2.2), no gene assigned.
- H2O + ATP + L-Glutamine + N-Formyl-GAR => ADP + Phosphate + L-Glutamate + H+ + 5'-Phosphoribosylformylglycinamidine in the cytosol. 5'-Phosphoribosylformylglycinamide:L-glutamine amido-ligase (EC 6.3.5.3), no gene assigned.
- ATP + 5'-Phosphoribosylformylglycinamidine <=> ADP + Phosphate + H+ + AIR in the cytosol. 2-(Formamido)-N1-(5-phosphoribosyl)acetamidine cyclo-ligase (EC 6.3.3.1), no gene assigned.
- H2O + GppppG => GTP + GMP in the cytosol. P1,P4-Bis(5'-nucleosyl)-tetraphosphate nucleotidohydrolase (EC 3.6.1.17), no gene assigned.
- H2O + XppppX => XMP + XTP in the cytosol. P1,P4-Bis(5'-nucleosyl)-tetraphosphate nucleotidohydrolase (EC 3.6.1.17), no gene assigned.
- H2O + XTP => PPi + XMP in the cytosol. XTP pyrophosphohydrolase (EC 3.6.1.19), no gene assigned.
- H2O + dITP => PPi + dIMP in the cytosol. 2'-Deoxyinosine-5'-triphosphate pyrophosphohydrolase (EC 3.6.1.19), no gene assigned.
- H2O + 2',3'-Cyclic AMP => 3'-AMP in the cytosol. 2',3'-Cyclic AMP 3'-nucleotidohydrolase (EC 3.1.4.16), no gene assigned.
- H2O + 3'-AMP => Phosphate + H+ + Adenosine in the cytosol. 3'-Adenosine monophosphate phosphohydrolase (EC 3.1.3.6), no gene assigned.
- PRPP + 5-Amino-4-imidazolecarboxyamide => PPi + AICAR in the cytosol. 1-(5'-Phosphoribosyl)-5-amino-4-imidazolecarboxamide:pyrophosphate (EC 2.4.2.7), no gene assigned.
- ATP + L-Aspartate + 5'-Phosphoribosyl-4-carboxy-5-aminoimidazole => ADP + Phosphate + 2 H+ + SAICAR in the cytosol. 1-(5-Phosphoribosyl)-5-amino-4-carboxyimidazole:L-aspartate ligase (EC 6.3.2.6), no gene assigned.
- H2O + 2',3'-Cyclic GMP => Gp in the cytosol. 2',3'-Cyclic GMP 3'-nucleotidohydrolase (EC 3.1.4.16), no gene assigned.
- H2O + Gp => Phosphate + H+ + Guanosine in the cytosol. Guanosine 3'-phosphate phosphohydrolase (EC 3.1.3.6), no gene assigned.
- 5'-Phosphoribosyl-4-carboxy-5-aminoimidazole => H+ + 5-phosphoribosyl-5-carboxyaminoimidazole in the cytosol. 5-carboxyamino-1-(5-phospho-D-ribosyl)imidazole carboxymutase (EC 5.4.99.18), no gene assigned.
- GTP + trdrd => H2O + dGTP + trdox in the cytosol. Ribonucleotide reductase: GTP (EC 1.17.4.2), no gene assigned.
- H2O + dGTP => PPi + dGMP in the cytosol. 2'-Deoxyguanosine 5'-triphosphate pyrophosphohydrolase (EC 3.6.1.19), no gene assigned.
- H2O + dGMP => Phosphate + H+ + Deoxyguanosine in the cytosol. 2'-Deoxyguanosine 5'-monophosphate phosphohydrolase (EC 3.1.3.5, 3.1.3.5), no gene assigned.
- H+ + Deoxyguanosine + Triphosphate => H2O + dGTP in the cytosol. dGTP triphosphohydrolase (EC 3.1.5.1), no gene assigned.
- ATP + dGMP <=> ADP + dGDP in the cytosol. ATP:(d)GMP phosphotransferase (EC 2.7.4.12, 2.7.4.8), no gene assigned.
- Phosphoenolpyruvate + dGDP => Pyruvate + dGTP in the cytosol. dATP:pyruvate O2-phosphotransferase (EC 2.7.1.40), no gene assigned.